Pathway: Biosynthesis of secondary metabolites - Pseudochrobactrum algeriensis (part 2 of 2)
KEGG pathway pscq01110
Organism: Pseudochrobactrum algeriensis (Prokaryotes > Bacteria > Alphaproteobacteria > Pseudochrobactrum)
The steps and any description are KEGG's general ones. This genome's genes are matched to them by orthology.
Only part of this genome's gene assignments is listed here.

## Further reactions
- Pyruvate <=> Acetyl-CoA. Pyruvate + CoA + NAD+ <=> Acetyl-CoA + CO2 + NADH + H+ (R00209, EC 1.2.1.104). Catalysed by pyruvate dehydrogenase E1 component subunit alpha: pdhA (KHQ08_08340); dihydrolipoyl dehydrogenase: lpdA, KHQ08_17025.
- L-Tyrosine <=> 3-(4-Hydroxyphenyl)pyruvate. L-Tyrosine + 2-Oxoglutarate <=> 3-(4-Hydroxyphenyl)pyruvate + L-Glutamate (R00734, EC 2.6.1.1, 2.6.1.9). Catalysed by aspartate aminotransferase: KHQ08_00295, KHQ08_12105; histidinol-phosphate aminotransferase: KHQ08_16700.
- Dimethylallyl diphosphate <=> tRNA containing 6-isopentenyladenosine. Dimethylallyl diphosphate + tRNA adenine <=> Diphosphate + tRNA containing 6-isopentenyladenosine (R01122, EC 2.5.1.75). Catalysed by tRNA dimethylallyltransferase: miaA (KHQ08_11675).
- Dimethylallyl diphosphate <=> 1-Hydroxy-2-methyl-2-butenyl 4-diphosphate. Dimethylallyl diphosphate + 2 Oxidized ferredoxin + H2O <=> 1-Hydroxy-2-methyl-2-butenyl 4-diphosphate + 2 Reduced ferredoxin + 2 H+ (R08210, EC 1.17.7.4). Catalysed by 4-hydroxy-3-methylbut-2-en-1-yl diphosphate reductase: ispH.
- Menaquinone <=> Menaquinol. Menaquinone + H+ + NADH <=> Menaquinol + NAD+ (R02964, EC 1.6.5.2). Catalysed by NAD(P)H dehydrogenase (quinone): wrbA (KHQ08_09830).
- Phylloquinol <=> Phylloquinone. Phylloquinone + NADH + H+ <=> Phylloquinol + NAD+ (R03816, EC 1.6.5.2). Catalysed by NAD(P)H dehydrogenase (quinone): wrbA.
- Diacetyl <=> (S)-Acetoin. Diacetyl + NADH + H+ <=> (S)-Acetoin + NAD+ (R09078, EC 1.1.1.304). Catalysed by meso-butanediol dehydrogenase / (S,S)-butanediol dehydrogenase / diacetyl reductase: KHQ08_15885.
- 2-Oxoglutarate <=> Succinyl-CoA. 2-Oxoglutarate + CoA + NAD+ <=> Succinyl-CoA + CO2 + NADH + H+ (R08549, EC 1.2.1.105). Catalysed by dihydrolipoyl dehydrogenase: lpdA, KHQ08_17025; 2-oxoglutarate dehydrogenase E2 component (dihydrolipoamide succinyltransferase): odhB (KHQ08_17010).
- L-Glutamate <=> 2-Oxoglutarate. 2 L-Glutamate + NADP+ <=> L-Glutamine + 2-Oxoglutarate + NADPH + H+ (R00114, EC 1.4.1.13). Catalysed by glutamate synthase (NADPH) large chain: gltB (KHQ08_13260).
- L-Glutamate <=> N-Acetyl-L-glutamate. Acetyl-CoA + L-Glutamate <=> CoA + N-Acetyl-L-glutamate (R00259, EC 2.3.1.1). Catalysed by glutamate N-acetyltransferase / amino-acid N-acetyltransferase: argJ (KHQ08_14610).
- N-Acetyl-L-glutamate <=> N-Acetyl-L-glutamate 5-phosphate. ATP + N-Acetyl-L-glutamate <=> ADP + N-Acetyl-L-glutamate 5-phosphate (R02649, EC 2.7.2.8). Catalysed by acetylglutamate kinase: argB (KHQ08_13810).
- Uroporphyrinogen I <=> Coproporphyrinogen I. Uroporphyrinogen I <=> Coproporphyrinogen I + 4 CO2 (R04972, EC 4.1.1.37). Catalysed by uroporphyrinogen decarboxylase: hemE.
- 3-Phospho-D-glycerate <=> 3-Phospho-D-glyceroyl phosphate. ATP + 3-Phospho-D-glycerate <=> ADP + 3-Phospho-D-glyceroyl phosphate (R01512, EC 2.7.2.3). Catalysed by phosphoglycerate kinase: KHQ08_15015.
- 3-Phospho-D-glycerate <=> 3-Phosphonooxypyruvate. 3-Phospho-D-glycerate + NAD+ <=> 3-Phosphonooxypyruvate + NADH + H+ (R01513, EC 1.1.1.95). Catalysed by D-3-phosphoglycerate dehydrogenase / 2-oxoglutarate reductase: serA (KHQ08_14805).
- L-Serine <=> Pyruvate. L-Serine <=> Pyruvate + Ammonia (R00220, EC 4.3.1.19). Catalysed by threonine dehydratase: ilvA (KHQ08_08955).
- L-Serine <=> O-Phospho-L-serine. O-Phospho-L-serine + H2O <=> L-Serine + Orthophosphate (R00582, EC 3.1.3.3). Catalysed by phosphoserine phosphatase: serB (KHQ08_11680).
- L-Serine <=> L-Cysteine. L-Serine + Hydrogen sulfide <=> L-Cysteine + H2O (R00891, EC 4.2.1.22). Catalysed by cystathionine beta-synthase: KHQ08_03045.
- L-Serine <=> L-Cystathionine. L-Serine + L-Homocysteine <=> L-Cystathionine + H2O (R01290, EC 4.2.1.22). Catalysed by cystathionine beta-synthase: KHQ08_03045.
- L-Homocysteine <=> L-Methionine. 5-Methyltetrahydrofolate + L-Homocysteine <=> Tetrahydrofolate + L-Methionine (R00946, EC 2.1.1.13). Catalysed by 5-methyltetrahydrofolate--homocysteine methyltransferase: metH (KHQ08_02830).
- 2-(2'-Methylthio)ethylmalic acid <=> 3-(2'-Methylthio)ethylmalic acid (R08620, EC 4.2.1.170). Catalysed by 3-isopropylmalate/(R)-2-methylmalate dehydratase large subunit: leuC.
- 2-Oxo-5-methylthiopentanoic acid <=> Homomethionine. 2-Oxo-5-methylthiopentanoic acid + L-Amino acid <=> Homomethionine + 2-Oxo acid (R08622, EC 2.6.1.-). Catalysed by branched-chain amino acid aminotransferase: KHQ08_11415.
- D-Glycerate <=> 2-Phospho-D-glycerate. D-Glycerate + ATP <=> 2-Phospho-D-glycerate + ADP (R08572, EC 2.7.1.165). Catalysed by glycerate 2-kinase: KHQ08_09335.
- 2-Phospho-D-glycerate <=> Phosphoenolpyruvate. 2-Phospho-D-glycerate <=> Phosphoenolpyruvate + H2O (R00658, EC 4.2.1.11). Catalysed by enolase 1/2/3: eno (KHQ08_08330).
- 2-Phospho-D-glycerate <=> 3-Phospho-D-glycerate (R01518, EC 5.4.2.11). Catalysed by 2,3-bisphosphoglycerate-dependent phosphoglycerate mutase: KHQ08_13945.
- Ammonia <=> L-Glutamine. L-Glutamine + H2O <=> L-Glutamate + Ammonia (R00256, EC 3.5.1.2, 6.3.5.5). Catalysed by carbamoyl-phosphate synthase large subunit: carB; carbamoyl-phosphate synthase small subunit: carA; phosphoribosylformylglycinamidine synthase subunit PurQ / glutaminase: purQ (KHQ08_10750).
- L-Proline <=> (S)-1-Pyrroline-5-carboxylate. L-Proline + Quinone <=> (S)-1-Pyrroline-5-carboxylate + Hydroquinone (R01253, EC 1.5.5.2). Catalysed by RHH-type transcriptional regulator, proline utilization regulon repressor / proline dehydrogenase / delta 1-pyrroline-5-carboxylate dehydrogenase: putA (KHQ08_11150).
- ATP + Glycerol <=> ADP + sn-Glycerol 3-phosphate (R00847, EC 2.7.1.30). Catalysed by glycerol kinase: glpK (KHQ08_02450).
- Links D-Glyceraldehyde and D-Glycerate. D-Glyceraldehyde + NAD+ + H2O <=> D-Glycerate + NADH + H+ (R01752, EC 1.2.1.3). Catalysed by aldehyde dehydrogenase (NAD+): KHQ08_01795, KHQ08_01925, KHQ08_03480.
- CDP-diacylglycerol <=> Phosphatidylserine. CDP-diacylglycerol + L-Serine <=> CMP + Phosphatidylserine (R01800, EC 2.7.8.8). Catalysed by CDP-diacylglycerol---serine O-phosphatidyltransferase: pssA (KHQ08_06525).
- Phosphatidylserine <=> Phosphatidylethanolamine. Phosphatidylserine <=> Phosphatidylethanolamine + CO2 (R02055, EC 4.1.1.65). Catalysed by phosphatidylserine decarboxylase: KHQ08_06530.
- Phosphatidate <=> CDP-diacylglycerol. CTP + Phosphatidate <=> Diphosphate + CDP-diacylglycerol (R01799, EC 2.7.7.41). Catalysed by phosphatidate cytidylyltransferase: KHQ08_08235, KHQ08_14405.
- CDP-diacylglycerol <=> Phosphatidylcholine. CDP-diacylglycerol + Choline <=> CMP + Phosphatidylcholine (R05794, EC 2.7.8.24). Catalysed by phosphatidylcholine synthase: KHQ08_08785.
- Phosphatidate <=> 1-Acyl-sn-glycerol 3-phosphate. Phosphatidate + CoA <=> 1-Acyl-sn-glycerol 3-phosphate + Acyl-CoA (R02241, EC 2.3.1.51). Catalysed by 1-acyl-sn-glycerol-3-phosphate acyltransferase: KHQ08_16670.
- 1,2-Diacyl-sn-glycerol <=> Phosphatidate. ATP + 1,2-Diacyl-sn-glycerol <=> ADP + Phosphatidate (R02240, EC 2.7.1.107). Catalysed by diacylglycerol kinase (ATP): KHQ08_07905.
- Phosphatidylethanolamine <=> Phosphatidyl-N-methylethanolamine. S-Adenosyl-L-methionine + Phosphatidylethanolamine <=> S-Adenosyl-L-homocysteine + Phosphatidyl-N-methylethanolamine (R02056, EC 2.1.1.17). Catalysed by phosphatidylethanolamine/phosphatidyl-N-methylethanolamine N-methyltransferase: KHQ08_17450.
- Phosphatidyl-N-methylethanolamine <=> Phosphatidyl-N-dimethylethanolamine. S-Adenosyl-L-methionine + Phosphatidyl-N-methylethanolamine <=> S-Adenosyl-L-homocysteine + Phosphatidyl-N-dimethylethanolamine (R03424, EC 2.1.1.71). Catalysed by phosphatidylethanolamine/phosphatidyl-N-methylethanolamine N-methyltransferase: KHQ08_17450.
- Phosphatidyl-N-dimethylethanolamine <=> Phosphatidylcholine. S-Adenosyl-L-methionine + Phosphatidyl-N-dimethylethanolamine <=> S-Adenosyl-L-homocysteine + Phosphatidylcholine (R01320, EC 2.1.1.71). Catalysed by phosphatidylethanolamine/phosphatidyl-N-methylethanolamine N-methyltransferase: KHQ08_17450.
- ADP <=> ATP. ATP + NDP <=> ADP + Nucleoside triphosphate (R00331, EC 2.7.4.6). Catalysed by nucleoside-diphosphate kinase: ndk (KHQ08_06720).
- N-Acetyl-L-glutamate 5-semialdehyde <=> N-Acetyl-L-glutamate 5-phosphate. N-Acetyl-L-glutamate 5-semialdehyde + Orthophosphate + NADP+ <=> N-Acetyl-L-glutamate 5-phosphate + NADPH + H+ (R03443, EC 1.2.1.38). Catalysed by N-acetyl-gamma-glutamyl-phosphate reductase: argC (KHQ08_07565).
- sn-Glycerol 3-phosphate <=> Glycerone phosphate. sn-Glycerol 3-phosphate + NAD+ <=> Glycerone phosphate + NADH + H+ (R00842, EC 1.1.1.94). Catalysed by glycerol-3-phosphate dehydrogenase (NAD(P)+): KHQ08_16760.
- sn-Glycerol 3-phosphate <=> Glycerone phosphate. sn-Glycerol 3-phosphate + NADP+ <=> Glycerone phosphate + NADPH + H+ (R00844, EC 1.1.1.94). Catalysed by glycerol-3-phosphate dehydrogenase (NAD(P)+): KHQ08_16760.
- sn-Glycerol 3-phosphate <=> Glycerone phosphate. sn-Glycerol 3-phosphate + FAD <=> Glycerone phosphate + FADH2 (R00848, EC 1.1.5.3). Catalysed by glycerol-3-phosphate dehydrogenase: glpD (KHQ08_02885).
- sn-Glycerol 3-phosphate <=> 1-Acyl-sn-glycerol 3-phosphate. Acyl phosphate + sn-Glycerol 3-phosphate <=> 1-Acyl-sn-glycerol 3-phosphate + Orthophosphate (R12241, EC 2.3.1.275). Catalysed by acyl phosphate:glycerol-3-phosphate acyltransferase: plsY (KHQ08_08645).
- 2-Polyprenyl-6-methoxy-1,4-benzoquinone <=> 2-Polyprenyl-3-methyl-6-methoxy-1,4-benzoquinone. 2-Polyprenyl-6-methoxy-1,4-benzoquinone + S-Adenosyl-L-methionine <=> 2-Polyprenyl-3-methyl-6-methoxy-1,4-benzoquinone + S-Adenosyl-L-homocysteine (R08774). Catalysed by demethylmenaquinone methyltransferase / 2-methoxy-6-polyprenyl-1,4-benzoquinol methylase: ubiE.
- D-Glyceraldehyde 3-phosphate <=> Glycerone phosphate (R01015, EC 5.3.1.1). Catalysed by triosephosphate isomerase (TIM): tpiA (KHQ08_08095).
- D-Glyceraldehyde 3-phosphate <=> 3-Phospho-D-glyceroyl phosphate. D-Glyceraldehyde 3-phosphate + Orthophosphate + NAD+ <=> 3-Phospho-D-glyceroyl phosphate + NADH + H+ (R01061, EC 1.2.1.12). Catalysed by glyceraldehyde 3-phosphate dehydrogenase (phosphorylating): gap (KHQ08_15010).
- D-Glyceraldehyde 3-phosphate + D-Fructose 6-phosphate <=> D-Erythrose 4-phosphate + D-Xylulose 5-phosphate. D-Fructose 6-phosphate + D-Glyceraldehyde 3-phosphate <=> D-Erythrose 4-phosphate + D-Xylulose 5-phosphate (R01067, EC 2.2.1.1). Catalysed by transketolase: tkt (KHQ08_15005).
- D-Glyceraldehyde 3-phosphate + Sedoheptulose 7-phosphate <=> D-Xylulose 5-phosphate + D-Ribose 5-phosphate. Sedoheptulose 7-phosphate + D-Glyceraldehyde 3-phosphate <=> D-Ribose 5-phosphate + D-Xylulose 5-phosphate (R01641, EC 2.2.1.1). Catalysed by transketolase: tkt.
- D-Ribose 5-phosphate <=> D-Ribulose 5-phosphate (R01056, EC 5.3.1.6). Catalysed by ribose 5-phosphate isomerase A: rpiA (KHQ08_07885).
- D-Glyceraldehyde 3-phosphate + Sedoheptulose 7-phosphate <=> D-Erythrose 4-phosphate + D-Fructose 6-phosphate. Sedoheptulose 7-phosphate + D-Glyceraldehyde 3-phosphate <=> D-Erythrose 4-phosphate + D-Fructose 6-phosphate (R08575, EC 2.2.1.2). Catalysed by transaldolase: fsa (KHQ08_15370).
- D-Fructose 6-phosphate <=> D-Fructose 1,6-bisphosphate. D-Fructose 1,6-bisphosphate + H2O <=> D-Fructose 6-phosphate + Orthophosphate (R00762, EC 3.1.3.11). Catalysed by fructose-1,6-bisphosphatase II / sedoheptulose-1,7-bisphosphatase: glpX (KHQ08_11200).
- 2-Oxoadipate <=> Glutaryl-CoA. 2-Oxoadipate + CoA + NAD+ <=> Glutaryl-CoA + CO2 + NADH + H+ (R01933, EC 1.2.1.-). Catalysed by dihydrolipoyl dehydrogenase: lpdA, KHQ08_17025; 2-oxoglutarate dehydrogenase E2 component (dihydrolipoamide succinyltransferase): odhB.
- Glutaryl-CoA <=> Crotonoyl-CoA. Glutaryl-CoA + Electron-transferring flavoprotein <=> Crotonoyl-CoA + Reduced electron-transferring flavoprotein + CO2 (R02488, EC 1.3.8.6). Catalysed by glutaryl-CoA dehydrogenase: KHQ08_00540.
- Indole <=> L-Tryptophan. L-Serine + Indole <=> L-Tryptophan + H2O (R00674, EC 4.2.1.20). Catalysed by tryptophan synthase alpha chain: trpA; tryptophan synthase beta chain: trpB.
- L-Arginine <=> Urea + L-Ornithine. L-Arginine + H2O <=> L-Ornithine + Urea (R00551, EC 3.5.3.1). Catalysed by arginase: rocF (KHQ08_08130).
- Agmatine <=> Putrescine. Agmatine + H2O <=> Putrescine + Urea (R01157, EC 3.5.3.11). Catalysed by agmatinase: speB (KHQ08_07570).
- Isocitrate <=> Oxalosuccinate. Isocitrate + NADP+ <=> Oxalosuccinate + NADPH + H+ (R01899, EC 1.1.1.42). Catalysed by isocitrate dehydrogenase: KHQ08_08555.
- Oxalosuccinate <=> 2-Oxoglutarate. Oxalosuccinate <=> 2-Oxoglutarate + CO2 (R00268, EC 1.1.1.42). Catalysed by isocitrate dehydrogenase: KHQ08_08555.
- (S)-Malate <=> Fumarate. (S)-Malate <=> Fumarate + H2O (R01082, EC 4.2.1.2). Catalysed by fumarate hydratase, class II: fumC (KHQ08_05080).
- D-Glucose 1-phosphate <=> alpha-D-Glucose 6-phosphate (R00959, EC 5.4.2.2). Catalysed by phosphoglucomutase: KHQ08_02230; phosphomannomutase / phosphoglucomutase: KHQ08_02870.
- alpha-D-Glucose 6-phosphate <=> beta-D-Glucose 6-phosphate (R02739, EC 5.3.1.9). Catalysed by glucose-6-phosphate isomerase: pgi (KHQ08_03025).
- beta-D-Glucose 6-phosphate <=> D-Glucono-1,5-lactone 6-phosphate. beta-D-Glucose 6-phosphate + NADP+ <=> D-Glucono-1,5-lactone 6-phosphate + NADPH + H+ (R02736, EC 1.1.1.363, 1.1.1.49). Catalysed by glucose-6-phosphate 1-dehydrogenase: zwf (KHQ08_04940).
- D-Glucono-1,5-lactone 6-phosphate <=> 6-Phospho-D-gluconate. D-Glucono-1,5-lactone 6-phosphate + H2O <=> 6-Phospho-D-gluconate (R02035, EC 3.1.1.31). Catalysed by 6-phosphogluconolactonase: pgl (KHQ08_04935).
- 6-Phospho-D-gluconate <=> D-Ribulose 5-phosphate. 6-Phospho-D-gluconate + NADP+ <=> D-Ribulose 5-phosphate + CO2 + NADPH + H+ (R01528, EC 1.1.1.44). Catalysed by 6-phosphogluconate dehydrogenase: gndA (KHQ08_13115).
- 6-Phospho-D-gluconate <=> D-Ribulose 5-phosphate. 6-Phospho-D-gluconate + NAD+ <=> D-Ribulose 5-phosphate + CO2 + NADH + H+ (R10221, EC 1.1.1.343). Catalysed by 6-phosphogluconate dehydrogenase: gndA.
- beta-D-Glucose 6-phosphate <=> D-Glucono-1,5-lactone 6-phosphate. beta-D-Glucose 6-phosphate + NAD+ <=> D-Glucono-1,5-lactone 6-phosphate + NADH + H+ (R10907, EC 1.1.1.363). Catalysed by glucose-6-phosphate 1-dehydrogenase: zwf.
- alpha-D-Glucose 6-phosphate <=> beta-D-Fructose 6-phosphate (R02740, EC 5.3.1.9). Catalysed by glucose-6-phosphate isomerase: pgi.
- alpha-D-Glucose 6-phosphate <=> D-Fructose 6-phosphate (R13199, EC 5.3.1.9). Catalysed by glucose-6-phosphate isomerase: pgi.
- D-Glucose 1-phosphate <=> D-Glucose 6-phosphate (R08639, EC 5.4.2.2). Catalysed by phosphoglucomutase: KHQ08_02230; phosphomannomutase / phosphoglucomutase: KHQ08_02870.
- D-Glucose 6-phosphate <=> D-Glucose. ATP + D-Glucose <=> ADP + D-Glucose 6-phosphate (R00299, EC 2.7.1.2). Catalysed by glucokinase: KHQ08_13930.
- D-Gluconic acid <=> 6-Phospho-D-gluconate. ATP + D-Gluconic acid <=> ADP + 6-Phospho-D-gluconate (R01737, EC 2.7.1.12). Catalysed by gluconokinase: KHQ08_01075.
- D-Glucose 6-phosphate <=> D-Fructose 6-phosphate (R00771, EC 5.3.1.9). Catalysed by glucose-6-phosphate isomerase: pgi.
- 1D-myo-Inositol 3-phosphate <=> myo-Inositol. 1D-myo-Inositol 3-phosphate + H2O <=> myo-Inositol + Orthophosphate (R01187, EC 3.1.3.25). Catalysed by myo-inositol-1(or 4)-monophosphatase: KHQ08_05165, KHQ08_14930.
- Succinate <=> Succinyl-CoA. ATP + Succinate + CoA <=> ADP + Orthophosphate + Succinyl-CoA (R00405, EC 6.2.1.5). Catalysed by succinyl-CoA synthetase alpha subunit: sucD (KHQ08_17000); succinyl-CoA synthetase beta subunit: sucC (KHQ08_16995).
- Succinate <=> Fumarate. Quinone + Succinate <=> Hydroquinone + Fumarate (R02164, EC 1.3.5.1). Catalysed by succinate dehydrogenase flavoprotein subunit: KHQ08_16850; succinate dehydrogenase iron-sulfur subunit: KHQ08_16845; succinate dehydrogenase cytochrome b subunit: sdhC (KHQ08_16860); succinate dehydrogenase membrane anchor subunit: sdhD (KHQ08_16855).
- L-Threonine <=> 2-Oxobutanoate. L-Threonine <=> 2-Oxobutanoate + Ammonia (R00996, EC 4.3.1.19). Catalysed by threonine dehydratase: ilvA.
- Fe-coproporphyrin III <=> Coproporphyrin III. Fe-coproporphyrin III + 2 H+ <=> Coproporphyrin III + Fe2+ (R11329, EC 4.99.1.9). Catalysed by protoporphyrin/coproporphyrin ferrochelatase: hemH.
- Aminofructose 6-phosphate <=> Iminoerythrose 4-phosphate. Aminofructose 6-phosphate + D-Ribose 5-phosphate <=> Iminoerythrose 4-phosphate + Sedoheptulose 7-phosphate (R06590, EC 2.2.1.1). Catalysed by transketolase: tkt.
- IMP <=> 1-(5'-Phosphoribosyl)-5-formamido-4-imidazolecarboxamide. IMP + H2O <=> 1-(5'-Phosphoribosyl)-5-formamido-4-imidazolecarboxamide (R01127, EC 3.5.4.10). Catalysed by phosphoribosylaminoimidazolecarboxamide formyltransferase / IMP cyclohydrolase: purH (KHQ08_15425).
- IMP <=> Xanthosine 5'-phosphate. IMP + NAD+ + H2O <=> Xanthosine 5'-phosphate + NADH + H+ (R01130, EC 1.1.1.205). Catalysed by IMP dehydrogenase: guaB (KHQ08_05325).
- Xanthosine 5'-phosphate <=> Xanthine. Xanthosine 5'-phosphate + Diphosphate <=> Xanthine + 5-Phospho-alpha-D-ribose 1-diphosphate (R02142, EC 2.4.2.22, 2.4.2.8). Catalysed by hypoxanthine phosphoribosyltransferase: hpt (KHQ08_16650); xanthine phosphoribosyltransferase: gpt (KHQ08_09845).
- Sulfate <=> Adenylyl sulfate. ATP + Sulfate <=> Diphosphate + Adenylyl sulfate (R00529, EC 2.7.7.4). Catalysed by sulfate adenylyltransferase subunit 2: cysD (KHQ08_02845).
- L-Asparagine <=> L-Aspartate. ATP + L-Aspartate + L-Glutamine + H2O <=> AMP + Diphosphate + L-Asparagine + L-Glutamate (R00578, EC 6.3.5.4). Catalysed by asparagine synthase (glutamine-hydrolysing): asnB (KHQ08_14450).
- Ethanol <=> Acetaldehyde. Ethanol + NAD+ <=> Acetaldehyde + NADH + H+ (R00754, EC 1.1.1.1). Catalysed by alcohol dehydrogenase: KHQ08_09960, KHQ08_10700; S-(hydroxymethyl)glutathione dehydrogenase / alcohol dehydrogenase: KHQ08_02550; alcohol dehydrogenase, propanol-preferring: KHQ08_02900.
- L-Leucine <=> 4-Methyl-2-oxopentanoate. L-Leucine + 2-Oxoglutarate <=> 4-Methyl-2-oxopentanoate + L-Glutamate (R01090, EC 2.6.1.42). Catalysed by branched-chain amino acid aminotransferase: KHQ08_11415.
- Butanoyl-CoA <=> Crotonoyl-CoA. Butanoyl-CoA + FAD <=> FADH2 + Crotonoyl-CoA (R01175, EC 1.3.8.7). Catalysed by acyl-CoA dehydrogenase: KHQ08_01200, KHQ08_05470.
- beta-D-Glucose <=> beta-D-Glucose 6-phosphate. ATP + beta-D-Glucose <=> ADP + beta-D-Glucose 6-phosphate (R01600, EC 2.7.1.2). Catalysed by glucokinase: KHQ08_13930.
- Apo-[acyl-carrier protein] <=> Acyl-carrier protein. CoA + Apo-[acyl-carrier protein] <=> Adenosine 3',5'-bisphosphate + Acyl-carrier protein (R01625, EC 2.7.8.7). Catalysed by holo-[acyl-carrier protein] synthase: acpS (KHQ08_06385).
- alpha-D-Glucose <=> alpha-D-Glucose 6-phosphate. ATP + alpha-D-Glucose <=> ADP + alpha-D-Glucose 6-phosphate (R01786, EC 2.7.1.2). Catalysed by glucokinase: KHQ08_13930.
- (S)-3-Hydroxybutanoyl-CoA <=> Acetoacetyl-CoA. (S)-3-Hydroxybutanoyl-CoA + NAD+ <=> Acetoacetyl-CoA + NADH + H+ (R01975, EC 1.1.1.35). Catalysed by 3-hydroxyacyl-CoA dehydrogenase / enoyl-CoA hydratase / 3-hydroxybutyryl-CoA epimerase: KHQ08_04610.
- (R,R)-Butane-2,3-diol <=> (R)-Acetoin. (R,R)-Butane-2,3-diol + NAD+ <=> (R)-Acetoin + NADH + H+ (R02946, EC 1.1.1.4). Catalysed by meso-butanediol dehydrogenase / (S,S)-butanediol dehydrogenase / diacetyl reductase: KHQ08_15885.
- (S)-3-Hydroxybutanoyl-CoA <=> Crotonoyl-CoA. (S)-3-Hydroxybutanoyl-CoA <=> Crotonoyl-CoA + H2O (R03026, EC 4.2.1.150, 4.2.1.17). Catalysed by enoyl-CoA hydratase: KHQ08_03470, KHQ08_17805; short-chain-enoyl-CoA hydratase: KHQ08_10200; 3-hydroxyacyl-CoA dehydrogenase / enoyl-CoA hydratase / 3-hydroxybutyryl-CoA epimerase: KHQ08_04610.
- (S)-2-Methylbutanoyl-CoA <=> 2-Methylbut-2-enoyl-CoA. (S)-2-Methylbutanoyl-CoA + Acceptor <=> 2-Methylbut-2-enoyl-CoA + Reduced acceptor (R03172, EC 1.3.8.7). Catalysed by acyl-CoA dehydrogenase: KHQ08_01200, KHQ08_05470.
- Links (S)-2-Methylbutanoyl-CoA and CoA. (S)-2-Methylbutanoyl-CoA + Enzyme N6-(dihydrolipoyl)lysine <=> CoA + [Dihydrolipoyllysine-residue (2-methylpropanoyl)transferase] S-(2-methylbutanoyl)dihydrolipoyllysine (R03174, EC 2.3.1.168). Catalysed by 2-oxoisovalerate dehydrogenase E2 component (dihydrolipoyl transacylase): KHQ08_03530.
- (S,S)-Butane-2,3-diol <=> (S)-Acetoin. (S,S)-Butane-2,3-diol + NAD+ <=> (S)-Acetoin + NADH + H+ (R03707, EC 1.1.1.76). Catalysed by meso-butanediol dehydrogenase / (S,S)-butanediol dehydrogenase / diacetyl reductase: KHQ08_15885.
- 5-Phosphoribosylamine <=> 5'-Phosphoribosylglycinamide. ATP + 5-Phosphoribosylamine + Glycine <=> ADP + Orthophosphate + 5'-Phosphoribosylglycinamide (R04144, EC 6.3.4.13). Catalysed by phosphoribosylamine---glycine ligase: purD (KHQ08_05475).
- 5'-Phosphoribosylglycinamide <=> 5'-Phosphoribosyl-N-formylglycinamide. 10-Formyltetrahydrofolate + 5'-Phosphoribosylglycinamide <=> Tetrahydrofolate + 5'-Phosphoribosyl-N-formylglycinamide (R04325, EC 2.1.2.2). Catalysed by phosphoribosylglycinamide formyltransferase 1: KHQ08_06815.
- 5'-Phosphoribosyl-N-formylglycinamide <=> 2-(Formamido)-N1-(5'-phosphoribosyl)acetamidine. ATP + 5'-Phosphoribosyl-N-formylglycinamide + L-Glutamine + H2O <=> ADP + Orthophosphate + 2-(Formamido)-N1-(5'-phosphoribosyl)acetamidine + L-Glutamate (R04463, EC 6.3.5.3). Catalysed by phosphoribosylformylglycinamidine synthase subunit PurS: purS (KHQ08_10745); phosphoribosylformylglycinamidine synthase subunit PurQ / glutaminase: purQ; phosphoribosylformylglycinamidine synthase subunit PurL: purL (KHQ08_10765).
- 2-(Formamido)-N1-(5'-phosphoribosyl)acetamidine <=> Aminoimidazole ribotide. ATP + 2-(Formamido)-N1-(5'-phosphoribosyl)acetamidine <=> ADP + Orthophosphate + Aminoimidazole ribotide (R04208, EC 6.3.3.1). Catalysed by phosphoribosylformylglycinamidine cyclo-ligase: purM (KHQ08_06820).
- 5-Carboxyamino-1-(5-phospho-D-ribosyl)imidazole <=> 1-(5-Phospho-D-ribosyl)-5-amino-4-imidazolecarboxylate (R07405, EC 5.4.99.18). Catalysed by 5-(carboxyamino)imidazole ribonucleotide mutase: purE (KHQ08_15080).
- 1-(5'-Phosphoribosyl)-5-amino-4-imidazolecarboxamide <=> 1-(5'-Phosphoribosyl)-5-formamido-4-imidazolecarboxamide. 10-Formyltetrahydrofolate + 1-(5'-Phosphoribosyl)-5-amino-4-imidazolecarboxamide <=> Tetrahydrofolate + 1-(5'-Phosphoribosyl)-5-formamido-4-imidazolecarboxamide (R04560, EC 2.1.2.3). Catalysed by phosphoribosylaminoimidazolecarboxamide formyltransferase / IMP cyclohydrolase: purH.
- (2S,3S)-3-Hydroxy-2-methylbutanoyl-CoA <=> 2-Methylacetoacetyl-CoA. (2S,3S)-3-Hydroxy-2-methylbutanoyl-CoA + NAD+ <=> 2-Methylacetoacetyl-CoA + NADH + H+ (R04203, EC 1.1.1.35). Catalysed by 3-hydroxyacyl-CoA dehydrogenase / enoyl-CoA hydratase / 3-hydroxybutyryl-CoA epimerase: KHQ08_04610.
- (2S,3S)-3-Hydroxy-2-methylbutanoyl-CoA <=> 2-Methylbut-2-enoyl-CoA. (2S,3S)-3-Hydroxy-2-methylbutanoyl-CoA <=> 2-Methylbut-2-enoyl-CoA + H2O (R04204, EC 4.2.1.17). Catalysed by enoyl-CoA hydratase: KHQ08_03470, KHQ08_17805; 3-hydroxyacyl-CoA dehydrogenase / enoyl-CoA hydratase / 3-hydroxybutyryl-CoA epimerase: KHQ08_04610.
- 2-Octaprenyl-6-methoxy-1,4-benzoquinone <=> 2-Octaprenyl-3-methyl-6-methoxy-1,4-benzoquinone. 2-Octaprenyl-6-methoxy-1,4-benzoquinone + S-Adenosyl-L-methionine <=> 2-Octaprenyl-3-methyl-6-methoxy-1,4-benzoquinone + S-Adenosyl-L-homocysteine (R04990). Catalysed by demethylmenaquinone methyltransferase / 2-methoxy-6-polyprenyl-1,4-benzoquinol methylase: ubiE.
- 2-Octaprenyl-3-methyl-5-hydroxy-6-methoxy-1,4-benzoquinone <=> Ubiquinone-8. 2-Octaprenyl-3-methyl-5-hydroxy-6-methoxy-1,4-benzoquinone + S-Adenosyl-L-methionine <=> Ubiquinone-8 + S-Adenosyl-L-homocysteine (R05614, EC 2.1.1.64). Catalysed by 2-polyprenyl-6-hydroxyphenyl methylase / 3-demethylubiquinone-9 3-methyltransferase: ubiG.
- meso-2,3-Butanediol <=> (R)-Acetoin. meso-2,3-Butanediol + NAD+ <=> (R)-Acetoin + NADH + H+ (R10505, EC 1.1.1.-). Catalysed by meso-butanediol dehydrogenase / (S,S)-butanediol dehydrogenase / diacetyl reductase: KHQ08_15885.
- UDP-glucose <=> D-Glucose 1-phosphate. UTP + D-Glucose 1-phosphate <=> Diphosphate + UDP-glucose (R00289, EC 2.7.7.9). Catalysed by UTP--glucose-1-phosphate uridylyltransferase: galU (KHQ08_13240).
- D-Fructose <=> D-Fructose 6-phosphate. ATP + D-Fructose <=> ADP + D-Fructose 6-phosphate (R00760, EC 2.7.1.4). Catalysed by fructokinase: KHQ08_02440.
- UDP-glucose <=> alpha,alpha'-Trehalose 6-phosphate. UDP-glucose + alpha-D-Glucose 6-phosphate <=> UDP + alpha,alpha'-Trehalose 6-phosphate (R02737, EC 2.4.1.15). Catalysed by trehalose 6-phosphate synthase: otsA (KHQ08_00895).
- alpha,alpha'-Trehalose 6-phosphate <=> alpha,alpha-Trehalose. alpha,alpha'-Trehalose 6-phosphate + H2O <=> alpha,alpha-Trehalose + Orthophosphate (R02778, EC 3.1.3.12). Catalysed by trehalose 6-phosphate phosphatase: otsB (KHQ08_00900).
- (S)-3-Methyl-2-oxopentanoic acid + Enzyme N6-(lipoyl)lysine <=> [Dihydrolipoyllysine-residue (2-methylpropanoyl)transferase] S-(2-methylbutanoyl)dihydrolipoyllysine + CO2 (R04225, EC 1.2.4.4). Catalysed by 2-oxoisovalerate dehydrogenase E1 component subunit alpha: KHQ08_03520; 2-oxoisovalerate dehydrogenase E1 component subunit beta: KHQ08_03525.
- Enzyme N6-(dihydrolipoyl)lysine + NAD+ <=> Enzyme N6-(lipoyl)lysine + NADH + H+ (R07618, EC 1.8.1.4). Catalysed by dihydrolipoyl dehydrogenase: lpdA, KHQ08_17025.

## Other genes on the map
- ppdK (KHQ08_05740): pyruvate, orthophosphate dikinase [K01006; EC 2.7.9.1]
- plsX (KHQ08_07400): phosphate acyltransferase [K03621; EC 2.3.1.274]

## Modules complete in this genome
- Valine/isoleucine biosynthesis, pyruvate => valine / 2-oxobutanoate => isoleucine (M00019)
- Cysteine biosynthesis, serine => cysteine (M00021)
- Shikimate pathway, phosphoenolpyruvate + erythrose-4P => chorismate (M00022)
- Tryptophan biosynthesis, chorismate => tryptophan (M00023)
- Histidine biosynthesis, PRPP => histidine (M00026)
- Glyoxylate cycle (M00012)
- Leucine biosynthesis, 2-oxoisovalerate => 2-oxoisocaproate (M00432)
- dTDP-L-Rha biosynthesis, Glc-1P => dTDP-L-Rha (M00793)

## Related pathways
- Glycolysis / Gluconeogenesis; Citrate cycle (TCA cycle); Pentose phosphate pathway; Ascorbate and aldarate metabolism; Mycolic acid biosynthesis; Ubiquinone and other terpenoid-quinone biosynthesis; Arginine biosynthesis; Purine metabolism; Alanine, aspartate and glutamate metabolism; Tetracycline biosynthesis; Glycine, serine and threonine metabolism; Monobactam biosynthesis; Cysteine and methionine metabolism; Valine, leucine and isoleucine degradation; Valine, leucine and isoleucine biosynthesis; Lysine biosynthesis; Carbapenem biosynthesis; Histidine metabolism; Tryptophan metabolism; Phenylalanine, tyrosine and tryptophan biosynthesis; Novobiocin biosynthesis; Phosphonate and phosphinate metabolism; Cyanoamino acid metabolism; Starch and sucrose metabolism; Streptomycin biosynthesis; Polyketide sugar unit biosynthesis; Acarbose and validamycin biosynthesis; Glycerolipid metabolism; Glycerophospholipid metabolism; Glyoxylate and dicarboxylate metabolism; Butanoate metabolism; Riboflavin metabolism; Pantothenate and CoA biosynthesis; Porphyrin metabolism; Terpenoid backbone biosynthesis; Biosynthesis of various plant secondary metabolites
